One subsystem of KBase model GCF_001688625.2, a genome-scale metabolic model of Flavonifractor plautii: 3 reactions and 6 genes.
The model file names no subsystems; reactions are grouped by the subsystem or pathway that their identifiers have in BiGG, VMH, KEGG or MetaCyc, so a group may be only a fragment of its pathway.

- ATP + D-fructose-6-phosphate <=> ADP + H+ + D-fructose-1,6-bisphosphate in the cytosol. ATP:D-fructose-6-phosphate 1-phosphotransferase (EC 2.7.1.11), encoded by A4U99_RS09485 and A4U99_RS09495 and A4U99_RS13870.
- H2O + D-fructose-1,6-bisphosphate => Phosphate + D-fructose-6-phosphate in the cytosol. D-Fructose-1,6-bisphosphate 1-phosphohydrolase (EC 3.1.3.11), encoded by A4U99_RS07140.
- D-fructose-1,6-bisphosphate <=> Glycerone-phosphate + Glyceraldehyde3-phosphate in the cytosol. D-fructose-1,6-bisphosphate D-glyceraldehyde-3-phosphate-lyase (glycerone-phosphate-forming) (EC 4.1.2.13), encoded by A4U99_RS09500 and A4U99_RS01125.

Genes: A4U99_RS09485, A4U99_RS09495, A4U99_RS13870, A4U99_RS07140, A4U99_RS09500, A4U99_RS01125

Subsystem: Methane metabolism